One subsystem of m9-EX_fru_e:10.0-deletion_CraContext_Model (extrevaro/e-merlin), a genome-scale metabolic model of Escherichia coli str. K-12 substr. MG1655: 29 reactions and 33 genes.
The model file names no subsystems; reactions are grouped by the subsystem or pathway that their identifiers have in BiGG, VMH, KEGG or MetaCyc, so a group may be only a fragment of its pathway.

- N2-Acetyl-L-ornithine + H2O -> Acetate + Ornithine in the cytosol. Acetylornithine deacetylase (EC 3.5.1.14, 3.5.1.16), encoded by argE.
- H+ + Ornithine -> CO2 + Putrescine in the cytosol. Ornithine Decarboxylase (EC 4.1.1.17), encoded by speF or speC.
- 2-Oxoglutarate + Putrescine -> 4-Aminobutanal + L-Glutamate in the cytosol. Putrescine Transaminase (EC 2.6.1.29, 2.6.1.82), encoded by patA.
- 4-Aminobutanal + H2O + NAD+ -> 4-Aminobutanoate + 2 H+ + NADH in the cytosol. Aminobutyraldehyde dehydrogenase (EC 1.2.1.-, 1.2.1.19, 1.2.1.3), encoded by patD.
- 4-Aminobutanoate + 2-Oxoglutarate -> L-Glutamate + Succinic semialdehyde in the cytosol. 4-aminobutyrate transaminase (EC 2.6.1.19), encoded by puuE or gabT.
- Acetyl-CoA + L-Glutamate -> N-Acetyl-L-glutamate + CoA + H+ in the cytosol. N-acetylglutamate synthase (EC 2.3.1.1), encoded by argA.
- N-Acetyl-L-glutamate + ATP C10H12N5O13P3 -> N-Acetyl-L-glutamyl 5-phosphate + ADP C10H12N5O10P2 in the cytosol. Acetylglutamate kinase (EC 2.7.2.8), encoded by argB.
- N-Acetyl-L-glutamate 5-semialdehyde + NADP+ + Phosphate <-> N-Acetyl-L-glutamyl 5-phosphate + H+ + NADPH in the cytosol. N-acetyl-g-glutamyl-phosphate reductase (EC 1.2.1.38), encoded by argC.
- N2-Acetyl-L-ornithine + 2-Oxoglutarate <-> N-Acetyl-L-glutamate 5-semialdehyde + L-Glutamate in the cytosol. Acetylornithine transaminase (EC 2.6.1.11), encoded by astC or argD.
- ATP C10H12N5O13P3 + L-Glutamate -> ADP C10H12N5O10P2 + L-Glutamate 5-phosphate in the cytosol. Glutamate 5-kinase (EC 2.7.2.11), encoded by proB.
- L-Glutamate 5-phosphate + H+ + NADPH -> L-Glutamate 5-semialdehyde + NADP+ + Phosphate in the cytosol. Glutamate-5-semialdehyde dehydrogenase (EC 1.2.1.41), encoded by proA.
- L-Glutamate 5-semialdehyde -> 1-Pyrroline-5-carboxylate + H2O + H+ in the cytosol. L-glutamate 5-semialdehyde dehydratase (spontaneous), spontaneous (no gene).
- 1-Pyrroline-5-carboxylate + 2 H2O + NAD+ -> L-Glutamate + H+ + NADH in the cytosol. 1-pyrroline-5-carboxylate dehydrogenase (EC 1.2.1.88, 1.5.1.12), encoded by putA.
- 1-Pyrroline-5-carboxylate + 2 H+ + NADPH -> NADP+ + L-Proline in the cytosol. Pyrroline-5-carboxylate reductase (EC 1.5.1.2), encoded by proC.
- FAD + L-Proline -> 1-Pyrroline-5-carboxylate + FADH2 + H+ in the cytosol. Proline dehydrogenase (EC 1.5.-.-, 1.5.99.8), encoded by putA.
- H+ + NADH + Succinic semialdehyde <-> Gamma-hydroxybutyrate + NAD+ in the cytosol. Gamma-hydroxybutyrate dehydrogenase (NADH) (EC 1.1.1.61), encoded by yihU.
- H2O + NAD+ + Succinic semialdehyde -> 2 H+ + NADH + Succinate in the cytosol. Succinate-semialdehyde dehydrogenase (NAD) (EC 1.2.1.16, 1.2.1.24), encoded by sad.
- H2O + NADP+ + Succinic semialdehyde -> 2 H+ + NADPH + Succinate in the cytosol. Succinate-semialdehyde dehydrogenase (NADP) (EC 1.2.1.16, 1.2.1.79), encoded by sad or gabD.
- S-Adenosylmethioninamine + Putrescine -> 5-Methylthioadenosine + H+ + Spermidine in the cytosol. Spermidine synthase (EC 2.5.1.16), encoded by speE.
- 5-Methylthioadenosine + H2O -> 5-Methylthio-D-ribose + Adenine in the cytosol. Methylthioadenosine nucleosidase (EC 3.2.2.16, 3.2.2.9), encoded by mtn.
- ATP C10H12N5O13P3 + Reduced glutathione + Spermidine -> ADP C10H12N5O10P2 + Glutathionylspermidine + H+ + Phosphate in the cytosol. Glutathionylspermidine synthetase (EC 6.3.1.8, 6.3.1.9), encoded by gss.
- Glutathionylspermidine + H2O -> Reduced glutathione + Spermidine in the cytosol. Glutathionylspermidine amidase (EC 3.5.1.-, 3.5.1.78), encoded by gss.
- Carbamoyl phosphate + Ornithine <-> L-Citrulline + H+ + Phosphate in the cytosol. Ornithine carbamoyltransferase (EC 2.1.3.3), encoded by argF or argI.
- L-Aspartate + ATP C10H12N5O13P3 + L-Citrulline -> AMP C10H12N5O7P + N(omega)-(L-Arginino)succinate + H+ + Diphosphate in the cytosol. Argininosuccinate synthase (EC 6.3.4.5), encoded by argG.
- N(omega)-(L-Arginino)succinate <-> L-Arginine + Fumarate in the cytosol. Argininosuccinate lyase (EC 4.3.2.1), encoded by argH.
- L-Arginine + H+ -> Agmatine + CO2 in the cytosol. Arginine decarboxylase (EC 4.1.1.19), encoded by adiA.
- S-Adenosyl-L-methionine + H+ -> S-Adenosylmethioninamine + CO2 in the cytosol. Adenosylmethionine decarboxylase (EC 4.1.1.50), encoded by speD.
- H2O + L-Prolinylglycine -> Glycine + L-Proline in the cytosol. Aminopeptidase (pro-gly), encoded by pepD or pepN or pepB or pepA.
- L-Arginine + H+ -> Agmatine + CO2 in the periplasm. Arginine decarboxylase (EC 4.1.1.19), encoded by speA.

Subsystem: Arginine and proline metabolism